One subsystem of SRR9205920.asm1 (Gibbons-Lab/2021_microbiome_course_data), a genome-scale metabolic model of an organism or community that the file does not name: 5 reactions and 4 genes.
The model file names no subsystems; reactions are grouped by the subsystem or pathway that their identifiers have in BiGG, VMH, KEGG or MetaCyc, so a group may be only a fragment of its pathway.

1. Galactose-6-phosphate isomerase
   D-Galactose 6-phosphate <-> D-Tagatose 6-phosphate  (cytosol)

2. CT6PT
   CTP + D-Tagatose 6-phosphate -> CDP + H+ + D-Tagatose 1,6-biphosphate  (cytosol)
   Genes: k141_30_47

3. UT6PT
   D-Tagatose 6-phosphate + UTP -> H+ + D-Tagatose 1,6-biphosphate + UDP  (cytosol)
   Genes: k141_30_47

4. Aldose 1-epimerase (galactose), EC 5.1.3.3
   Beta D-Galactose -> D-Galactose  (cytosol)
   Genes: k141_178_7 or k141_218_39

5. Raffinose galactohydrolase, EC 3.2.1.22
   H2O + Raffinose -> D-Galactose + Sucrose  (cytosol)
   Genes: k141_238_32

Genes: k141_30_47, k141_178_7, k141_218_39, k141_238_32

Subsystem: Galactose metabolism